AGORA2 Streptococcus pneumoniae GA14798: Tyrosine metabolism
Organism: Streptococcus pneumoniae GA14798
3 reactions and 4 genes.

reaction | equation | compartment | EC | gene rule | PMID
PPND: prephenate dehydrogenase | NAD+ + Prephenate => 3-(4-hydroxyphenyl)pyruvate + CO2 + NADH | cytosol | 1.3.1.12 | 760778.3.1180_15.peg | -
TYRTA: Tyrosine Transaminase | 2-Oxoglutarate + L-tyrosine <=> 3-(4-hydroxyphenyl)pyruvate + L-glutamate | cytosol | 2.6.1.1, 2.6.1.5, 2.6.1.57, 2.6.1.9 | 760778.3.1449_21.peg or 760778.3.20_18.peg | -
PPND2: PrephenateNADP+ oxidoreductase(decarboxylating) | NADP+ + Prephenate => 3-(4-hydroxyphenyl)pyruvate + CO2 + NADPH | cytosol | 1.3.1.13 | SPAR37_RS09015 | -

Genes: 760778.3.1180_15.peg, SPAR37_RS09015, 760778.3.1449_21.peg, 760778.3.20_18.peg